Terpenoid backbone biosynthesis in Lactobacillus sp. UMNPBX5
Subsystem of Lactobacillus sp. UMNPBX5 (Tjmoutinho/Lactobacillus), a genome-scale metabolic model of Lactobacillus sp. UMNPBX5. It holds 9 reactions and 8 genes.
The model file names no subsystems; reactions are grouped by the subsystem or pathway that their identifiers have in BiGG, VMH, KEGG or MetaCyc, so a group may be only a fragment of its pathway.

- ATP + Mevalonic acid ⇌ ADP + H+ + 5-phosphomevalonate in the cytosol. ATP:(R)-mevalonate 5-phosphotransferase (EC 2.7.1.36), encoded by 2042042_._3_._peg_._1066 or 2042042_._3_._peg_._1686.
- ATP + H+ + 5-phosphomevalonate ⇌ ADP + 5-diphosphomevalonate in the cytosol. ATP:(R)-5-phosphomevalonate phosphotransferase (EC 2.7.4.2), encoded by 2042042_._3_._peg_._1068.
- ATP + 5-diphosphomevalonate → ADP + Phosphate + CO2 + Isopentenyldiphosphate in the cytosol. ATP:(R)-5-diphosphomevalonate carboxy-lyase (adding ATP; isopentenyl-diphosphate-forming) (EC 4.1.1.33), encoded by 2042042_._3_._peg_._1067.
- Isopentenyldiphosphate ⇌ DMAPP in the cytosol. Isopentenyl-diphosphate delta3-delta2-isomerase (EC 5.3.3.2), encoded by 2042042_._3_._peg_._1069.
- Isopentenyldiphosphate + DMAPP → PPi + H+ + Geranyldiphosphate in the cytosol. Dimethylallyl-diphosphate:isopentenyl-diphosphate (EC 2.5.1.1), encoded by 2042042_._3_._peg_._48.
- Isopentenyldiphosphate + Geranyldiphosphate → PPi + H+ + Farnesyldiphosphate in the cytosol. Geranyl-diphosphate:isopentenyl-diphosphate geranyltrans-transferase (EC 2.5.1.10), encoded by 2042042_._3_._peg_._48 or 2042042_._3_._peg_._48.
- 8 Isopentenyldiphosphate + Farnesyldiphosphate ⇌ 8 PPi + 8 H+ + Bactoprenyl diphosphate in the cytosol. Undecaprenyl diphosphate synthase (EC 2.5.1.31), encoded by 2042042_._3_._peg_._1100.
- 3 Isopentenyldiphosphate + Farnesyldiphosphate → 3 PPi + 3 H+ + all-trans-Hexaprenyl diphosphate in the cytosol. (2E,6E)-farnesyl-diphosphate:isopentenyl-diphosphate farnesyltranstransferase (adding 3 isopentenyl units) (EC 2.5.1.83), no gene assigned.
- 2 NAD + CoA + Mevalonic acid ⇌ 2 NADH + 2 H+ + HMG-CoA in the cytosol. (R)-Mevalonate:NAD+ oxidoreductase (CoA-acetylating) (EC 1.1.1.88), encoded by 2042042_._3_._peg_._1655.

Genes: 2042042_._3_._peg_._1069, 2042042_._3_._peg_._1067, 2042042_._3_._peg_._1066, 2042042_._3_._peg_._1686, 2042042_._3_._peg_._1655, 2042042_._3_._peg_._48, 2042042_._3_._peg_._1068, 2042042_._3_._peg_._1100